Metabolic pathways - Corynebacterium occultum (part 5 of 6)
KEGG pathway cok01100
Organism: Corynebacterium occultum (Prokaryotes > Bacteria > Actinomycetota > Corynebacterium)
Projected from a reference pathway through KEGG orthologs, so not all of it need apply to this organism.

[Further reactions]
* L-erythro-4-Hydroxyglutamate <=> L-1-Pyrroline-3-hydroxy-5-carboxylate. L-1-Pyrroline-3-hydroxy-5-carboxylate + NADP+ + 2 H2O <=> L-erythro-4-Hydroxyglutamate + NADPH + H+ (R04445, EC 1.2.1.88). Catalysed by RHH-type transcriptional regulator, proline utilization regulon repressor / proline dehydrogenase / delta 1-pyrroline-5-carboxylate dehydrogenase: putA.
* L-erythro-4-Hydroxyglutamate <=> L-4-Hydroxyglutamate semialdehyde. L-erythro-4-Hydroxyglutamate + NADH + H+ <=> L-4-Hydroxyglutamate semialdehyde + NAD+ + H2O (R05051, EC 1.2.1.88). Catalysed by RHH-type transcriptional regulator, proline utilization regulon repressor / proline dehydrogenase / delta 1-pyrroline-5-carboxylate dehydrogenase: putA.
* Pyridoxine <=> Pyridoxine phosphate. ATP + Pyridoxine <=> ADP + Pyridoxine phosphate (R01909, EC 2.7.1.35). Catalysed by pyridoxine kinase: pdxY (COCCU_00655).
* L-Aspartate <=> D-Aspartate (R00491, EC 5.1.1.13). Catalysed by aspartate racemase: racX (COCCU_00635).
* Pyruvate <=> (S)-Lactate. (S)-Lactate + 2 Ferricytochrome c <=> Pyruvate + 2 Ferrocytochrome c + 2 H+ (R00196, EC 1.1.2.3). Catalysed by L-lactate dehydrogenase (cytochrome): lldD (COCCU_14535).
* Acetate <=> Acetyl adenylate. ATP + Acetate <=> Diphosphate + Acetyl adenylate (R00316, EC 6.2.1.1). Catalysed by acetyl-CoA synthetase: acsA2.
* Acetyl adenylate <=> Acetyl-CoA. Acetyl adenylate + CoA <=> AMP + Acetyl-CoA (R00236, EC 6.2.1.1). Catalysed by acetyl-CoA synthetase: acsA2.
* Acetaldehyde <=> Acetate. Acetaldehyde + NADP+ + H2O <=> Acetate + NADPH + H+ (R00711, EC 1.2.1.-). Catalysed by aldehyde dehydrogenase: thcA (COCCU_12590).
* Acetyl phosphate <=> Acetate. Acetyl phosphate + H2O <=> Acetate + Orthophosphate (R00317, EC 3.6.1.7). Catalysed by acylphosphatase: acyP (COCCU_09040).
* Pyruvate <=> Acetyl-CoA. Pyruvate + CoA + NAD+ <=> Acetyl-CoA + CO2 + NADH + H+ (R00209, EC 1.2.1.104). Catalysed by pyruvate dehydrogenase E1 component: aceE (COCCU_09875); dihydrolipoyl dehydrogenase: lpd; pyruvate dehydrogenase E2 component (dihydrolipoyllysine-residue acetyltransferase): aceF (COCCU_09605).
* Pyruvate <=> (R)-Lactate. (R)-Lactate + Acceptor <=> Pyruvate + Reduced acceptor (R00297, EC 1.1.99.6). Catalysed by D-lactate dehydrogenase: COCCU_10565.
* Pyruvate <=> L-Cysteine. L-Cysteine + H2O <=> Hydrogen sulfide + Pyruvate + Ammonia (R00782, EC 4.4.1.13). Catalysed by cysteine-S-conjugate beta-lyase: patB.
* L-Cystine <=> Thiocysteine. L-Cystine + H2O <=> Pyruvate + Ammonia + Thiocysteine (R02408, EC 4.4.1.13). Catalysed by cysteine-S-conjugate beta-lyase: patB.
* D-Alanine <=> D-Alanyl-D-alanine. ATP + 2 D-Alanine <=> ADP + Orthophosphate + D-Alanyl-D-alanine (R01150, EC 6.3.2.4). Catalysed by D-alanine-D-alanine ligase: ddl (COCCU_06325).
* Pyruvate <=> Mercaptopyruvate. Mercaptopyruvate + Thioredoxin <=> Hydrogen sulfide + Pyruvate + Thioredoxin disulfide (R03105, EC 2.8.1.2). Catalysed by thiosulfate/3-mercaptopyruvate sulfurtransferase: sseA1 (COCCU_03040), sseA2 (COCCU_11895), COCCU_12470.
* Pyruvate <=> Acetate. Pyruvate + Ubiquinone + H2O <=> Acetate + Ubiquinol + CO2 (R03145, EC 1.2.5.1). Catalysed by pyruvate dehydrogenase (quinone): ydaP (COCCU_05115), poxB (COCCU_11790).
* L-Cysteine + [Enzyme]-cysteine <=> [Enzyme]-S-sulfanylcysteine. [Enzyme]-cysteine + L-Cysteine <=> [Enzyme]-S-sulfanylcysteine + L-Alanine (R07460, EC 2.8.1.7). Catalysed by cysteine desulfurase: nifS (COCCU_04945), iscS (COCCU_05835).
* Taurine <=> Sulfoacetaldehyde. Taurine + 2-Oxoglutarate <=> Sulfoacetaldehyde + L-Glutamate (R01684, EC 2.6.1.55). Catalysed by taurine---2-oxoglutarate transaminase: davT1, davT2.
* Phosphoenolpyruvate <=> Pyruvate. Nucleoside triphosphate + Pyruvate <=> NDP + Phosphoenolpyruvate (R02320, EC 2.7.1.40). Catalysed by pyruvate kinase: pyk1, pyk2.
* 2-Oxoglutarate <=> Succinyl-CoA. 2-Oxoglutarate + CoA + NAD+ <=> Succinyl-CoA + CO2 + NADH + H+ (R08549, EC 1.2.1.105). Catalysed by dihydrolipoyl dehydrogenase: lpd; multifunctional 2-oxoglutarate metabolism enzyme: odhA.
* D-Glutamate <=> D-Glutamine. D-Glutamine + H2O <=> D-Glutamate + Ammonia (R01579, EC 3.5.1.2). Catalysed by phosphoribosylformylglycinamidine synthase subunit PurQ / glutaminase: purQ.
* (3S)-Citramalyl-CoA <=> Itaconyl-CoA. (3S)-Citramalyl-CoA <=> Itaconyl-CoA + H2O (R02491, EC 4.2.1.56). Catalysed by itaconyl-CoA hydratase: COCCU_01040.
* Succinate semialdehyde <=> 2,4-Dihydroxyhept-2-enedioate. Succinate semialdehyde + Pyruvate <=> 2,4-Dihydroxyhept-2-enedioate (R01647, EC 4.1.2.52). Catalysed by 4-hydroxy-2-oxoheptanedioate aldolase: hpcH1 (COCCU_11625), hpcH2 (COCCU_13915).
* 2-Hydroxy-2,4-pentadienoate <=> 2-Hydroxy-6-oxonona-2,4-diene-1,9-dioate. 2-Hydroxy-2,4-pentadienoate + Succinate <=> 2-Hydroxy-6-oxonona-2,4-diene-1,9-dioate + H2O (R02603, EC 3.7.1.14). Catalysed by 2-hydroxy-6-oxonona-2,4-dienedioate hydrolase: bphD.
* 2-Hydroxy-2,4-pentadienoate <=> 2-Hydroxy-6-oxoocta-2,4,7-trienoate. 2-Hydroxy-6-oxoocta-2,4,7-trienoate + H2O <=> 2-Hydroxy-2,4-pentadienoate + Acrylic acid (R05362, EC 3.7.1.9). Catalysed by 2-hydroxymuconate-semialdehyde hydrolase: xylF.
* 2-Methylpropanoyl-CoA <=> 2-Methylprop-2-enoyl-CoA. 2-Methylpropanoyl-CoA + Acceptor <=> 2-Methylprop-2-enoyl-CoA + Reduced acceptor (R02661, EC 1.3.8.7). Catalysed by acyl-CoA dehydrogenase: COCCU_01035.
* (S)-Methylmalonate semialdehyde <=> Propanoyl-CoA. (S)-Methylmalonate semialdehyde + CoA + NAD+ <=> Propanoyl-CoA + CO2 + NADH + H+ (R00935, EC 1.2.1.27). Catalysed by malonate-semialdehyde dehydrogenase (acetylating) / methylmalonate-semialdehyde dehydrogenase: iolA.
* D-Phenylalanine <=> Phenylpyruvate. D-Phenylalanine + H2O + Quinone <=> Phenylpyruvate + Ammonia + Hydroquinone (R01374, EC 1.4.5.1). Catalysed by D-amino-acid dehydrogenase: dadA (COCCU_13895).
* 2-Phenylacetamide <=> Phenylacetic acid. 2-Phenylacetamide + H2O <=> Phenylacetic acid + Ammonia (R02540, EC 3.5.1.4). Catalysed by amidase: aam1 (COCCU_07275).
* Benzene-1,2,4-triol <=> 2-Maleylacetate. Benzene-1,2,4-triol + Oxygen <=> 2-Maleylacetate (R03891, EC 1.13.11.37). Catalysed by hydroxyquinol 1,2-dioxygenase: npcC1 (COCCU_00190).
* Benzene-1,2,4-triol <=> 3-Hydroxy-cis,cis-muconate. Benzene-1,2,4-triol + Oxygen <=> 3-Hydroxy-cis,cis-muconate (R04061, EC 1.13.11.37). Catalysed by hydroxyquinol 1,2-dioxygenase: npcC1.
* 2,5-Dihydroxybenzoate <=> Maleylpyruvate. 2,5-Dihydroxybenzoate + Oxygen <=> Maleylpyruvate (R02656, EC 1.13.11.4). Catalysed by gentisate 1,2-dioxygenase: nagI (COCCU_04345).
* Maleylpyruvate <=> 3-Fumarylpyruvate (R03868, EC 5.2.1.4). Catalysed by maleylpyruvate isomerase: COCCU_04335.
* 3-Fumarylpyruvate <=> Fumarate + Pyruvate. 3-Fumarylpyruvate + H2O <=> Fumarate + Pyruvate (R01085, EC 3.7.1.5). Catalysed by acylpyruvate hydrolase: COCCU_04340, COCCU_14550.
* 4-Hydroxyphenylacetate <=> 3,4-Dihydroxyphenylacetate. 4-Hydroxyphenylacetate + Oxygen + NADH + H+ <=> 3,4-Dihydroxyphenylacetate + NAD+ + H2O (R02698, EC 1.14.14.9). Catalysed by 4-hydroxyphenylacetate 3-monooxygenase: nphA1 (COCCU_02390).
* Mandelonitrile <=> Prunasin. Prunasin + H2O <=> Mandelonitrile + D-Glucose (R02558, EC 3.2.1.21). Catalysed by beta-glucosidase: bglX (COCCU_01735).
* Prunasin <=> Amygdalin. Prunasin + D-Glucose <=> Amygdalin + H2O (R02985, EC 3.2.1.21). Catalysed by beta-glucosidase: bglX.
* Quercetin <=> Isoquercitrin. Isoquercitrin + H2O <=> Quercetin + beta-D-Glucose (R13065, EC 3.2.1.21). Catalysed by beta-glucosidase: bglX.
* Itaconate <=> Itaconyl-CoA. ATP + Itaconate + CoA <=> ADP + Orthophosphate + Itaconyl-CoA (R02404, EC 6.2.1.5). Catalysed by succinyl-CoA synthetase alpha subunit: sucD; succinyl-CoA synthetase beta subunit: sucC.
* D-Fructose 6-phosphate <=> D-Fructose 1,6-bisphosphate. Diphosphate + D-Fructose 6-phosphate <=> Orthophosphate + D-Fructose 1,6-bisphosphate (R00764, EC 2.7.1.90). Catalysed by ATP-dependent phosphofructokinase / diphosphate-dependent phosphofructokinase: pfkA.
* GTP <=> Guanosine 3'-diphosphate 5'-triphosphate. ATP + GTP <=> AMP + Guanosine 3'-diphosphate 5'-triphosphate (R00429, EC 2.7.6.5). Catalysed by GTP diphosphokinase / guanosine-3',5'-bis(diphosphate) 3'-diphosphatase: relA (COCCU_08050).
* Guanosine 3'-diphosphate 5'-triphosphate <=> Guanosine 3',5'-bis(diphosphate). Guanosine 3'-diphosphate 5'-triphosphate + H2O <=> Guanosine 3',5'-bis(diphosphate) + Orthophosphate (R03409, EC 3.6.1.11, 3.6.1.40). Catalysed by exopolyphosphatase / guanosine-5'-triphosphate,3'-diphosphate pyrophosphatase: ppx (COCCU_01915), gppA (COCCU_04575).
* Guanosine 3',5'-bis(diphosphate) <=> GDP. Guanosine 3',5'-bis(diphosphate) + H2O <=> GDP + Diphosphate (R00336, EC 3.1.7.2). Catalysed by GTP diphosphokinase / guanosine-3',5'-bis(diphosphate) 3'-diphosphatase: relA.
* GDP <=> GTP. GTP + Pyruvate <=> GDP + Phosphoenolpyruvate (R00430, EC 2.7.1.40). Catalysed by pyruvate kinase: pyk1, pyk2.
* GTP <=> 3',5'-Cyclic GMP. GTP <=> 3',5'-Cyclic GMP + Diphosphate (R00434, EC 4.6.1.1). Catalysed by adenylate cyclase: cyaB (COCCU_01705).
* Guanine <=> GMP. GMP + Diphosphate <=> Guanine + 5-Phospho-alpha-D-ribose 1-diphosphate (R01229, EC 2.4.2.8). Catalysed by hypoxanthine phosphoribosyltransferase: hpt (COCCU_12125).
* Xanthine <=> Xanthosine 5'-phosphate. Xanthosine 5'-phosphate + Diphosphate <=> Xanthine + 5-Phospho-alpha-D-ribose 1-diphosphate (R02142, EC 2.4.2.8). Catalysed by hypoxanthine phosphoribosyltransferase: hpt.
* Xanthosine 5'-phosphate <=> Xanthosine. Xanthosine 5'-phosphate + H2O <=> Xanthosine + Orthophosphate (R02719, EC 3.1.3.5). Catalysed by 5'-nucleotidase: yhcR; 5'-nucleotidase: nagD.
* dGTP <=> dGMP. dGTP + H2O <=> dGMP + Diphosphate (R01855, EC 3.6.1.-). Catalysed by XTP/dITP diphosphohydrolase: COCCU_11185.
* dGTP <=> Deoxyguanosine. dGTP + H2O <=> Deoxyguanosine + Triphosphate (R01856, EC 3.1.5.1). Catalysed by dGTPase: dgt (COCCU_09970).
* Deoxyguanosine <=> dGMP. dGMP + H2O <=> Deoxyguanosine + Orthophosphate (R01968, EC 3.1.3.5). Catalysed by 5'-nucleotidase: yhcR; 5'-nucleotidase: nagD.
* Dihydrofolate <=> Folate. Dihydrofolate + NAD+ <=> Folate + NADH + H+ (R02235, EC 1.5.1.3). Catalysed by dihydrofolate reductase: folA.
* Folate <=> Tetrahydrofolate. Tetrahydrofolate + 2 NAD+ <=> Folate + 2 NADH + 2 H+ (R00937, EC 1.5.1.3). Catalysed by dihydrofolate reductase: folA.
* Folinic acid <=> 5,10-Methenyltetrahydrofolate. ATP + Folinic acid + H+ <=> ADP + Orthophosphate + 5,10-Methenyltetrahydrofolate (R02301, EC 6.3.3.2). Catalysed by 5-formyltetrahydrofolate cyclo-ligase: COCCU_04105.
* Tetrahydrofolate <=> 10-Formyltetrahydrofolate. L-Methionyl-tRNA + 10-Formyltetrahydrofolate <=> Tetrahydrofolate + N-Formylmethionyl-tRNA (R03940, EC 2.1.2.9). Catalysed by methionyl-tRNA formyltransferase: fmt (COCCU_07795).
* Tetrahydrofolate <=> 5,10-Methenyltetrahydrofolate. 5'-Phosphoribosylglycinamide + 5,10-Methenyltetrahydrofolate + H2O <=> 5'-Phosphoribosyl-N-formylglycinamide + Tetrahydrofolate (R04326, EC 2.1.2.2). Catalysed by phosphoribosylglycinamide formyltransferase 1: purN.
* Folate <=> Tetrahydrofolate. Tetrahydrofolate + 2 NADP+ <=> Folate + 2 NADPH + 2 H+ (R00940, EC 1.5.1.3). Catalysed by dihydrofolate reductase: folA.
* Dihydrofolate <=> Folate. Dihydrofolate + NADP+ <=> Folate + NADPH + H+ (R02236, EC 1.5.1.3). Catalysed by dihydrofolate reductase: folA.
* L-Methionine <=> Methanethiol. O-Acetyl-L-homoserine + Methanethiol <=> L-Methionine + Acetate (R00651, EC 2.5.1.49). Catalysed by O-acetylhomoserine (thiol)-lyase: metZ (COCCU_02865).
* Thiosulfate <=> Sulfite. Thiosulfate + Cyanide ion <=> Sulfite + Thiocyanate (R01931, EC 2.8.1.1). Catalysed by thiosulfate/3-mercaptopyruvate sulfurtransferase: sseA1, sseA2, COCCU_12470.
* Adenylyl sulfate <=> P1,P4-Bis(5'-adenosyl)tetraphosphate. Adenylyl sulfate + ATP <=> Sulfate + P1,P4-Bis(5'-adenosyl)tetraphosphate (R01618, EC 2.7.7.53). Catalysed by ATP adenylyltransferase: COCCU_08140.
* AMP <=> Adenine. AMP + H2O <=> Adenine + D-Ribose 5-phosphate (R00182, EC 3.2.2.4). Catalysed by AMP nucleosidase: amn (COCCU_00650).
* Adenosine <=> Adenine. Adenosine + Orthophosphate <=> Adenine + alpha-D-Ribose 1-phosphate (R01561, EC 2.4.2.1). Catalysed by purine-nucleoside/S-methyl-5'-thioadenosine phosphorylase / adenosine deaminase: yfiH.
* AMP <=> Adenine. AMP + Diphosphate <=> Adenine + 5-Phospho-alpha-D-ribose 1-diphosphate (R00190, EC 2.4.2.7). Catalysed by adenine phosphoribosyltransferase: apt (COCCU_08055).
* P1,P4-Bis(5'-adenosyl)tetraphosphate <=> ADP. ADP + ATP <=> Orthophosphate + P1,P4-Bis(5'-adenosyl)tetraphosphate (R00126, EC 2.7.7.53). Catalysed by ATP adenylyltransferase: COCCU_08140.
* ATP <=> 3',5'-Cyclic AMP. ATP <=> 3',5'-Cyclic AMP + Diphosphate (R00089, EC 4.6.1.1). Catalysed by adenylate cyclase: cyaB.
* dATP <=> dADP. dATP + Pyruvate <=> dADP + Phosphoenolpyruvate (R01138, EC 2.7.1.40). Catalysed by pyruvate kinase: pyk1, pyk2.
* dADP <=> dAMP. ATP + dAMP <=> ADP + dADP (R01547, EC 2.7.4.3). Catalysed by adenylate kinase: adk.
* dAMP <=> Deoxyadenosine. dAMP + H2O <=> Deoxyadenosine + Orthophosphate (R02088, EC 3.1.3.5). Catalysed by 5'-nucleotidase: yhcR; 5'-nucleotidase: nagD.
* Deoxyadenosine <=> Deoxyinosine. Deoxyadenosine + H2O <=> Deoxyinosine + Ammonia (R02556, EC 3.5.4.4). Catalysed by adenosine deaminase: COCCU_02950.
* Methanesulfonic acid <=> Sulfite. Methanesulfonic acid + Reduced FMN + Oxygen <=> FMN + Sulfite + H2O + Formaldehyde (R10206, EC 1.14.14.34, 1.14.14.5). Catalysed by FMN reductase: ssuE (COCCU_08005).
* 1-(5'-Phosphoribosyl)-5-amino-4-imidazolecarboxamide <=> 5-Amino-4-imidazolecarboxyamide. 1-(5'-Phosphoribosyl)-5-amino-4-imidazolecarboxamide + Diphosphate <=> 5-Amino-4-imidazolecarboxyamide + 5-Phospho-alpha-D-ribose 1-diphosphate (R04378, EC 2.4.2.7). Catalysed by adenine phosphoribosyltransferase: apt.
* Inosine <=> Hypoxanthine. Inosine + H2O <=> Hypoxanthine + D-Ribose (R01770, EC 3.2.2.2). Catalysed by inosine/uridine nucleosidase: rihB (COCCU_00675).
* IMP <=> Hypoxanthine. IMP + Diphosphate <=> Hypoxanthine + 5-Phospho-alpha-D-ribose 1-diphosphate (R01132, EC 2.4.2.8). Catalysed by hypoxanthine phosphoribosyltransferase: hpt.
* IMP <=> GMP. IMP + Ammonia + NADP+ <=> GMP + NADPH + H+ (R01134, EC 1.7.1.7). Catalysed by GMP reductase: guaB2 (COCCU_11975).
* Dimethylallyl diphosphate <=> tRNA containing 6-isopentenyladenosine. Dimethylallyl diphosphate + tRNA adenine <=> Diphosphate + tRNA containing 6-isopentenyladenosine (R01122, EC 2.5.1.75). Catalysed by tRNA dimethylallyltransferase: miaA (COCCU_08490).
* 3-Methyl-2-oxobutanoic acid <=> L-Valine. L-Valine + Pyruvate <=> 3-Methyl-2-oxobutanoic acid + L-Alanine (R01215, EC 2.6.1.66). Catalysed by alanine-synthesizing transaminase: alaA.
* D-Fructose 1-phosphate <=> Glycerone phosphate. D-Fructose 1-phosphate <=> Glycerone phosphate + D-Glyceraldehyde (R02568, EC 4.1.2.13). Catalysed by fructose-bisphosphate aldolase, class II: fba.
* D-Fructose 1-phosphate <=> D-Fructose 1,6-bisphosphate. ATP + D-Fructose 1-phosphate <=> ADP + D-Fructose 1,6-bisphosphate (R13203, EC 2.7.1.56). Catalysed by 1-phosphofructokinase: pfkB (COCCU_08450).
* D-Fructose <=> D-Fructose 1-phosphate. Protein N(pi)-phospho-L-histidine + D-Fructose <=> Protein histidine + D-Fructose 1-phosphate (R03232, EC 2.7.1.202). Catalysed by fructose PTS system EIIBC or EIIC component: fruA (COCCU_08455).
* beta-D-Glucose <=> beta-D-Glucose 6-phosphate. ATP + beta-D-Glucose <=> ADP + beta-D-Glucose 6-phosphate (R01600, EC 2.7.1.2). Catalysed by glucokinase: glkA, glcK.
* beta-D-Glucose <=> beta-D-Glucose 6-phosphate. Polyphosphate + beta-D-Glucose <=> Polyphosphate + beta-D-Glucose 6-phosphate (R02187, EC 2.7.1.63). Catalysed by polyphosphate glucokinase: ppgK.
* CTP <=> CMP. CTP + H2O <=> CMP + Diphosphate (R00515, EC 3.6.1.-). Catalysed by nucleoside triphosphate pyrophosphatase: maf (COCCU_03080).
* CMP <=> Cytidine. CMP + H2O <=> Cytidine + Orthophosphate (R00511, EC 3.1.3.5). Catalysed by 5'-nucleotidase: yhcR; 5'-nucleotidase: nagD.
* Uridine <=> Uracil. Uridine + H2O <=> Uracil + D-Ribose (R01080, EC 3.2.2.3). Catalysed by inosine/uridine nucleosidase: rihB.
* CDP <=> CMP. ATP + CMP <=> ADP + CDP (R00512, EC 2.7.4.25). Catalysed by CMP/dCMP kinase: cmk (COCCU_06845).
* dCTP <=> dUTP. dCTP + H2O <=> dUTP + Ammonia (R02325, EC 3.5.4.13). Catalysed by dCTP deaminase: dcd (COCCU_12820).
* dUDP <=> dUMP. ATP + dUMP <=> ADP + dUDP (R02098, EC 2.7.4.9). Catalysed by dTMP kinase: tmk.
* L-Serine <=> Dehydroalanine. L-Serine <=> Dehydroalanine + H2O (R00590, EC 4.3.1.17). Catalysed by L-serine dehydratase: sdaA.
* L-Serine <=> 5,10-Methylenetetrahydromethanopterin. L-Serine + 5,6,7,8-Tetrahydromethanopterin <=> 5,10-Methylenetetrahydromethanopterin + Glycine + H2O (R09099, EC 2.1.2.1). Catalysed by glycine hydroxymethyltransferase: glyA1.
* Chitobiose <=> N-Acetyl-D-glucosamine. Chitobiose + H2O <=> 2 N-Acetyl-D-glucosamine (R00022, EC 3.2.1.52). Catalysed by beta-N-acetylhexosaminidase: ybbD (COCCU_12960).
* Uroporphyrinogen I <=> Coproporphyrinogen I. Uroporphyrinogen I <=> Coproporphyrinogen I + 4 CO2 (R04972, EC 4.1.1.37). Catalysed by uroporphyrinogen decarboxylase: hemE.
* Protoporphyrin <=> Magnesium protoporphyrin. ATP + Protoporphyrin + Magnesium cation + H2O <=> ADP + Orthophosphate + Magnesium protoporphyrin + 2 H+ (R03877, EC 6.6.1.1). Catalysed by magnesium chelatase subunit I: COCCU_04860.
* Heme <=> Heme O. Heme + H2O + trans,trans-Farnesyl diphosphate <=> Heme O + Diphosphate (R07411, EC 2.5.1.141). Catalysed by heme o synthase: ctaB (COCCU_07685).
* Heme O <=> Heme A. Heme O + H2O + 2 Acceptor <=> Heme A + 2 Reduced acceptor (R07412, EC 1.17.99.9). Catalysed by heme a synthase: ctaA (COCCU_07670).
* Heme <=> Biliverdin. Heme + 6 Reduced ferredoxin + 3 Oxygen + 6 H+ <=> Biliverdin + Fe2+ + CO + 6 Oxidized ferredoxin + 3 H2O (R11579, EC 1.14.15.20). Catalysed by heme oxygenase (biliverdin-producing, ferredoxin): hmuO (COCCU_00685).
* Hydroxyproline <=> L-1-Pyrroline-3-hydroxy-5-carboxylate. Hydroxyproline + NAD+ <=> L-1-Pyrroline-3-hydroxy-5-carboxylate + NADH + H+ (R03291, EC 1.5.1.2). Catalysed by pyrroline-5-carboxylate reductase: proC.
* Hydroxyproline <=> L-1-Pyrroline-3-hydroxy-5-carboxylate. Hydroxyproline + NADP+ <=> L-1-Pyrroline-3-hydroxy-5-carboxylate + NADPH + H+ (R03293, EC 1.5.1.2). Catalysed by pyrroline-5-carboxylate reductase: proC.
* alpha-D-Ribose 1-phosphate <=> D-Ribose 5-phosphate (R01057, EC 5.4.2.2). Catalysed by phosphoglucomutase: pgm.
* UMP <=> UTP. UTP + H2O <=> UMP + Diphosphate (R00662, EC 3.6.1.-). Catalysed by nucleoside triphosphate pyrophosphatase: maf.
* UMP <=> Uridine. UMP + H2O <=> Uridine + Orthophosphate (R00963, EC 3.1.3.5). Catalysed by 5'-nucleotidase: yhcR; 5'-nucleotidase: nagD.
* UMP <=> Uracil. UMP + Diphosphate <=> Uracil + 5-Phospho-alpha-D-ribose 1-diphosphate (R00966, EC 2.4.2.9). Catalysed by uracil phosphoribosyltransferase: upp (COCCU_02970); pyrimidine operon attenuation protein / uracil phosphoribosyltransferase: pyrR (COCCU_07880).
* Thiamin diphosphate <=> Thiamin monophosphate. Thiamin diphosphate + H2O <=> Thiamin monophosphate + Orthophosphate (R00615, EC 3.6.1.-). Catalysed by ribosome biogenesis GTPase / thiamine phosphate phosphatase: rsgA.
* Thiamin diphosphate <=> Thiamin triphosphate. Thiamin diphosphate + ADP <=> Thiamin triphosphate + AMP (R11319, EC 2.7.4.3). Catalysed by adenylate kinase: adk.
* Inositol 1-phosphate <=> myo-Inositol. Inositol 1-phosphate + H2O <=> myo-Inositol + Orthophosphate (R01185, EC 3.1.3.25). Catalysed by myo-inositol-1(or 4)-monophosphatase: suhB2, impA.
* 1-Phosphatidyl-D-myo-inositol <=> Phosphatidyl-myo-inositol monomannoside. GDP-D-mannose + 1-Phosphatidyl-D-myo-inositol <=> GDP + Phosphatidyl-myo-inositol monomannoside (R12038, EC 2.4.1.345). Catalysed by phosphatidyl-myo-inositol alpha-mannosyltransferase: pimA (COCCU_08125).
* Triacylated phosphatidyl-myo-inositol monomannoside <=> Triacylated phosphatidyl-myo-inositol dimannoside. GDP-D-mannose + Triacylated phosphatidyl-myo-inositol monomannoside <=> GDP + Triacylated phosphatidyl-myo-inositol dimannoside (R12041, EC 2.4.1.346). Catalysed by phosphatidyl-myo-inositol dimannoside synthase: pimB1 (COCCU_09525).
* Phosphatidyl-myo-inositol monomannoside <=> Phosphatidyl-myo-inositol dimannoside. GDP-D-mannose + Phosphatidyl-myo-inositol monomannoside <=> GDP + Phosphatidyl-myo-inositol dimannoside (R12040, EC 2.4.1.346). Catalysed by phosphatidyl-myo-inositol dimannoside synthase: pimB1.
* 4-Hydroxybenzaldehyde <=> 4-Cresol. 4-Cresol + 4 Oxidized azurin + H2O <=> 4-Hydroxybenzaldehyde + 4 Reduced azurin + 4 H+ (R02675, EC 1.17.9.1). Catalysed by 4-cresol dehydrogenase (hydroxylating) flavoprotein subunit: pchF (COCCU_14475).
* 4-Hydroxybenzoate <=> 3,4-Dihydroxybenzoate. 4-Hydroxybenzoate + Oxygen + NADPH + H+ <=> 3,4-Dihydroxybenzoate + NADP+ + H2O (R01298, EC 1.14.13.2). Catalysed by p-hydroxybenzoate 3-monooxygenase: pobA (COCCU_10715).
* 2-Polyprenyl-6-methoxy-1,4-benzoquinone <=> 2-Polyprenyl-3-methyl-6-methoxy-1,4-benzoquinone. 2-Polyprenyl-6-methoxy-1,4-benzoquinone + S-Adenosyl-L-methionine <=> 2-Polyprenyl-3-methyl-6-methoxy-1,4-benzoquinone + S-Adenosyl-L-homocysteine (R08774). Catalysed by demethylmenaquinone methyltransferase / 2-methoxy-6-polyprenyl-1,4-benzoquinol methylase: ubiE1.
* meso-2,6-Diaminoheptanedioate <=> UDP-N-acetylmuramoyl-L-alanyl-gamma-D-glutamyl-meso-2,6-diaminopimelate. ATP + UDP-N-acetylmuramoyl-L-alanyl-D-glutamate + meso-2,6-Diaminoheptanedioate <=> ADP + Orthophosphate + UDP-N-acetylmuramoyl-L-alanyl-gamma-D-glutamyl-meso-2,6-diaminopimelate (R02788, EC 6.3.2.13). Catalysed by UDP-N-acetylmuramoyl-L-alanyl-D-glutamate--2,6-diaminopimelate ligase: murE (COCCU_09435).
* UDP-N-acetylmuramoyl-L-alanyl-gamma-D-glutamyl-meso-2,6-diaminopimelate <=> UDP-N-acetylmuramoyl-L-alanyl-D-glutamyl-6-carboxy-L-lysyl-D-alanyl-D-alanine. ATP + UDP-N-acetylmuramoyl-L-alanyl-gamma-D-glutamyl-meso-2,6-diaminopimelate + D-Alanyl-D-alanine <=> ADP + Orthophosphate + UDP-N-acetylmuramoyl-L-alanyl-D-glutamyl-6-carboxy-L-lysyl-D-alanyl-D-alanine (R04617, EC 6.3.2.10). Catalysed by UDP-N-acetylmuramoyl-tripeptide--D-alanyl-D-alanine ligase: murF (COCCU_09430).
* UDP-N-acetylmuramoyl-L-alanyl-D-glutamyl-6-carboxy-L-lysyl-D-alanyl-D-alanine <=> Undecaprenyl-diphospho-N-acetylmuramoyl-L-alanyl-D-glutamyl-meso-2,6-diaminopimeloyl-D-alanyl-D-alanine. UDP-N-acetylmuramoyl-L-alanyl-D-glutamyl-6-carboxy-L-lysyl-D-alanyl-D-alanine + di-trans,poly-cis-Undecaprenyl phosphate <=> UMP + Undecaprenyl-diphospho-N-acetylmuramoyl-L-alanyl-D-glutamyl-meso-2,6-diaminopimeloyl-D-alanyl-D-alanine (R05630, EC 2.7.8.13). Catalysed by phospho-N-acetylmuramoyl-pentapeptide-transferase: mraY (COCCU_09425).
* Undecaprenyl-diphospho-N-acetylmuramoyl-L-alanyl-D-glutamyl-meso-2,6-diaminopimeloyl-D-alanyl-D-alanine <=> Undecaprenyl-diphospho-N-acetylmuramoyl-(N-acetylglucosamine)-L-alanyl-D-glutamyl-meso-2,6-diaminopimeloyl-D-alanyl-D-alanine. Undecaprenyl-diphospho-N-acetylmuramoyl-L-alanyl-D-glutamyl-meso-2,6-diaminopimeloyl-D-alanyl-D-alanine + UDP-N-acetyl-alpha-D-glucosamine <=> Undecaprenyl-diphospho-N-acetylmuramoyl-(N-acetylglucosamine)-L-alanyl-D-glutamyl-meso-2,6-diaminopimeloyl-D-alanyl-D-alanine + UDP (R05032, EC 2.4.1.227). Catalysed by UDP-N-acetylglucosamine--N-acetylmuramyl-(pentapeptide) pyrophosphoryl-undecaprenol N-acetylglucosamine transferase: murG (COCCU_09410).
* Sucrose <=> D-Glucose + D-Fructose. Sucrose + H2O <=> D-Fructose + D-Glucose (R00801, EC 3.2.1.26). Catalysed by beta-fructofuranosidase: scrB (COCCU_05315).
* UDP-glucose <=> alpha,alpha'-Trehalose 6-phosphate. UDP-glucose + alpha-D-Glucose 6-phosphate <=> UDP + alpha,alpha'-Trehalose 6-phosphate (R02737, EC 2.4.1.15). Catalysed by trehalose 6-phosphate synthase: otsA (COCCU_11835).
* alpha,alpha'-Trehalose 6-phosphate <=> alpha,alpha-Trehalose. alpha,alpha'-Trehalose 6-phosphate + H2O <=> alpha,alpha-Trehalose + Orthophosphate (R02778, EC 3.1.3.12). Catalysed by trehalose 6-phosphate phosphatase: otsB (COCCU_11845).
* Cellobiose <=> D-Glucose. Cellobiose + H2O <=> 2 D-Glucose (R00306, EC 3.2.1.21). Catalysed by beta-glucosidase: bglX.
* Cellodextrin <=> Cellobiose. Cellodextrin + (n-2) H2O <=> (n-2) D-Glucose + Cellobiose (R02887, EC 3.2.1.21). Catalysed by beta-glucosidase: bglX.
* beta-D-Glucoside <=> D-Glucose. beta-D-Glucoside + H2O <=> D-Glucose + ROH (R03527, EC 3.2.1.21). Catalysed by beta-glucosidase: bglX.
* O-Succinyl-L-homoserine <=> 2-Oxobutanoate. O-Succinyl-L-homoserine + H2O <=> 2-Oxobutanoate + Succinate + Ammonia (R00999, EC 2.5.1.48). Catalysed by cystathionine gamma-synthase: metB.
* O-Succinyl-L-homoserine <=> L-Homocysteine. O-Succinyl-L-homoserine + Hydrogen sulfide <=> L-Homocysteine + Succinate (R01288, EC 2.5.1.48). Catalysed by cystathionine gamma-synthase: metB.
* Toluate <=> cis-1,2-Dihydroxy-4-methylcyclohexa-3,5-diene-1-carboxylate. Toluate + Oxygen + NADPH + H+ <=> cis-1,2-Dihydroxy-4-methylcyclohexa-3,5-diene-1-carboxylate + NADP+ (R05291, EC 1.14.12.-). Catalysed by benzoate/toluate 1,2-dioxygenase subunit alpha: cbdA; benzoate/toluate 1,2-dioxygenase subunit beta: cbdB1; benzoate/toluate 1,2-dioxygenase reductase component: benC.
* cis-1,2-Dihydroxy-4-methylcyclohexa-3,5-diene-1-carboxylate <=> 4-Methylcatechol. cis-1,2-Dihydroxy-4-methylcyclohexa-3,5-diene-1-carboxylate + NADP+ <=> 4-Methylcatechol + CO2 + NADPH + H+ (R05293, EC 1.3.1.67). Catalysed by dihydroxycyclohexadiene carboxylate dehydrogenase: lvr2.
* (Indol-3-yl)acetamide <=> Indole-3-acetate. (Indol-3-yl)acetamide + H2O <=> Indole-3-acetate + Ammonia (R03096, EC 3.5.1.4). Catalysed by amidase: aam1.
* Phenylacetyl-CoA <=> Phenylacetic acid. Phenylacetyl-CoA + H2O <=> Phenylacetic acid + CoA (R09840, EC 3.1.2.-). Catalysed by acyl-CoA thioesterase: paaI (COCCU_14420).
* 3-Oxoadipate <=> 2-Maleylacetate. 3-Oxoadipate + NAD+ <=> 2-Maleylacetate + NADH + H+ (R02988, EC 1.3.1.32). Catalysed by maleylacetate reductase: tfdF1, tfdF2.
* 3-Oxoadipate <=> 2-Maleylacetate. 3-Oxoadipate + NADP+ <=> 2-Maleylacetate + NADPH + H+ (R02989, EC 1.3.1.32). Catalysed by maleylacetate reductase: tfdF1, tfdF2.
* 3-Hydroxyanthranilate <=> Cinnavalininate. 2 3-Hydroxyanthranilate + 4 Oxygen <=> Cinnavalininate + 2 Superoxide + 2 Hydrogen peroxide + 2 H+ (R02670, EC 1.11.1.6). Catalysed by catalase: katA (COCCU_01465), katE (COCCU_10425).
* Nicotinate D-ribonucleotide <=> Nicotinate. Nicotinate D-ribonucleotide + Diphosphate + ADP + Orthophosphate <=> Nicotinate + 5-Phospho-alpha-D-ribose 1-diphosphate + ATP + H2O + H+ (R01724, EC 6.3.4.21). Catalysed by nicotinate phosphoribosyltransferase: pncB1 (COCCU_11240).
* Nicotinate <=> Nicotinamide. Nicotinamide + H2O <=> Nicotinate + Ammonia (R01268, EC 3.5.1.19). Catalysed by nicotinamidase/pyrazinamidase: COCCU_11125.
* Nicotinate D-ribonucleotide <=> Deamino-NAD+. Deamino-NAD+ + H2O <=> AMP + Nicotinate D-ribonucleotide (R03004, EC 3.6.1.22). Catalysed by NAD+ diphosphatase: nudC (COCCU_03525).
* Nicotinate D-ribonucleotide <=> Nicotinate D-ribonucleoside. Nicotinate D-ribonucleotide + H2O <=> Nicotinate D-ribonucleoside + Orthophosphate (R03346, EC 3.1.3.5). Catalysed by 5'-nucleotidase: yhcR; 5'-nucleotidase: nagD.
* NAD+ <=> NADP+. ATP + NAD+ <=> ADP + NADP+ (R00104, EC 2.7.1.23). Catalysed by NAD+ kinase: ppnK (COCCU_06770).
* NAD+ <=> Nicotinamide. NAD+ + Histone N6-acetyl-L-lysine + H2O <=> Nicotinamide + Histone-L-lysine + O-Acetyl-ADP-ribose + H+ (R10633, EC 2.3.1.286). Catalysed by NAD-dependent protein deacetylase/lipoamidase: cobB2 (COCCU_00825).
* NAD+ <=> Nicotinamide. NAD+ + Protein N6-acetyl-L-lysine + H2O <=> Nicotinamide + Protein lysine + O-Acetyl-ADP-ribose + H+ (R10634, EC 2.3.1.286). Catalysed by NAD-dependent protein deacetylase/lipoamidase: cobB2.
* dGDP <=> dGTP. dGTP + Pyruvate <=> dGDP + Phosphoenolpyruvate (R01858, EC 2.7.1.40). Catalysed by pyruvate kinase: pyk1, pyk2.
* dGDP <=> dGMP. ATP + dGMP <=> ADP + dGDP (R02090, EC 2.7.4.8). Catalysed by guanylate kinase: gmk.
* dCDP <=> dCMP. ATP + dCMP <=> ADP + dCDP (R01665, EC 2.7.4.25). Catalysed by CMP/dCMP kinase: cmk.
* L-Alanine <=> Pyruvate. L-Alanine + NAD+ + H2O <=> Pyruvate + Ammonia + NADH + H+ (R00396, EC 1.4.1.1). Catalysed by alanine dehydrogenase: ald (COCCU_10925).
* L-Alanine <=> D-Alanine (R00401, EC 5.1.1.1). Catalysed by alanine racemase: alr (COCCU_02655).
* (1R,6S)-1,6-Dihydroxycyclohexa-2,4-diene-1-carboxylate <=> Benzoate. Benzoate + NADPH + H+ + Oxygen <=> (1R,6S)-1,6-Dihydroxycyclohexa-2,4-diene-1-carboxylate + NADP+ (R05622, EC 1.14.12.10). Catalysed by benzoate/toluate 1,2-dioxygenase subunit alpha: cbdA; benzoate/toluate 1,2-dioxygenase subunit beta: cbdB1; benzoate/toluate 1,2-dioxygenase reductase component: benC.
* 4-Guanidinobutanamide <=> 4-Guanidinobutanoate. 4-Guanidinobutanamide + H2O <=> 4-Guanidinobutanoate + Ammonia (R03180, EC 3.5.1.4). Catalysed by amidase: aam1.
* Indole <=> L-Tryptophan. L-Serine + Indole <=> L-Tryptophan + H2O (R00674, EC 4.2.1.20). Catalysed by tryptophan synthase alpha chain: trpA; tryptophan synthase beta chain: trpB.
* Pyridoxamine phosphate <=> Pyridoxamine. ATP + Pyridoxamine <=> ADP + Pyridoxamine phosphate (R02493, EC 2.7.1.35). Catalysed by pyridoxine kinase: pdxY.
* D-Gluconic acid <=> 6-Phospho-D-gluconate. ATP + D-Gluconic acid <=> ADP + 6-Phospho-D-gluconate (R01737, EC 2.7.1.12). Catalysed by gluconokinase: gntK (COCCU_11120); gluconokinase: xylB (COCCU_13780).
* O-Phospho-L-serine <=> L-Cysteine. O-Phospho-L-serine + Hydrogen sulfide <=> L-Cysteine + Orthophosphate (R07274, EC 2.5.1.47). Catalysed by cysteine synthase: cysK1.
* 3-Hydroxy-9,10-secoandrosta-1,3,5(10)-triene-9,17-dione <=> 3,4-Dihydroxy-9,10-secoandrosta-1,3,5(10)-triene-9,17-dione. 3-Hydroxy-9,10-secoandrosta-1,3,5(10)-triene-9,17-dione + Reduced FMN + Oxygen <=> 3,4-Dihydroxy-9,10-secoandrosta-1,3,5(10)-triene-9,17-dione + FMN + H2O (R09819, EC 1.14.14.12). Catalysed by 3-hydroxy-9,10-secoandrosta-1,3,5(10)-triene-9,17-dione monooxygenase: hsaA2 (COCCU_04915), hsaA3 (COCCU_11660).
